Biosynthesis of type II polyketide products in an organism or community that the file does not name
Subsystem of Prokaryote_Universal (emmamglass/reconstructor), a genome-scale metabolic model of an organism or community that the file does not name. It holds 70 reactions.
The model file names no subsystems; reactions are grouped by the subsystem or pathway that their identifiers have in BiGG, VMH, KEGG or MetaCyc, so a group may be only a fragment of its pathway.

1. rxn04485 (rxn04485_c)
   Tetrangomycin => H2O + Tetrangulol  (cytosol)

2. rxn04494 (rxn04494_c)
   Urdamycinone B + dTDP-beta-L-rhodinose <=> dTDP + 100-1  (cytosol)

3. rxn04501 (rxn04501_c)
   Aquayamycin + dTDP-beta-L-rhodinose <=> dTDP + 100-2  (cytosol)

4. rxn04502 (rxn04502_c)
   100-2 + dTDP-beta-L-rhodinose <=> dTDP + Urdamycin G  (cytosol)

5. Dtdp-Beta-L-Daunosamine:Epsilon-Rhodomycinone Beta-L-Daunosaminyltransferase (rxn04516_c), EC 2.4.1.-
   epsilon-Rhodomycinone + dTDP-beta-L-daunosamine <=> dTDP + Rhodomycin D  (cytosol)

6. Dtdp-D-Oliose:Premithramycin-A1 D-Oliosyltransferase (rxn04549_c), EC 2.4.1.-
   Premithramycin A1 + dTDP-beta-D-oliose <=> dTDP + Premithramycin A2'  (cytosol)

7. rxn04550 (rxn04550_c), EC 2.4.1.-
   Premithramycin A2' + dTDP-beta-D-mycarose <=> dTDP + Premithramycin A3  (cytosol)

8. dTDP-D-olivose:premithramycinone D-olivosyltransferase (rxn13989_c), EC 2.4.1.-
   dTDP-D-olivose + Premithramycinone <=> dTDP + Premithramycin A1  (cytosol)

9. dTDP-D-olivose:compound-100-1 O-beta-D-olivosyltransferase (rxn14030_c), EC 2.4.1.-
   dTDP-D-olivose + 100-1 <=> dTDP + Urdamycin B  (cytosol)

10. dTDP-D-olivose:urdamycin-G D-olivosyltransferase (rxn14253_c), EC 2.4.1.-
   dTDP-D-olivose + Urdamycin G <=> dTDP + Urdamycin A  (cytosol)

11. R06662 (rxn15634_c)
   dTDP-D-olivose + 104-2 + dTDP-beta-L-rhodinose <=> 2 dTDP + 124-1  (cytosol)

12. R06664 (rxn15635_c)
   dTDP-D-olivose + Urdamycinone F + 2 dTDP-beta-L-rhodinose <=> 3 dTDP + Urdamycin F  (cytosol)

13. dTDP-L-rhodosamine:aklavinone L-rhodosaminyltransferase (rxn16172_c), EC 2.4.1.-, 2.4.1.326
   Aklavinone + dTDP-L-rhodosamine <=> dTDP + (1R,2R,4S)-2-ethyl-2,7-dihydroxy-1-(methoxycarbonyl)-6,11-dioxo-4-{[2,3,6-trideoxy-3-(dimethylazaniumyl)-alpha-L-lyxo-hexopyranosyl]oxy}-1,2,3,4,6,11-hexahydrotetracen-5-olate  (cytosol)

14. dTDP-L-2-deoxyfucose:aclacinomycin-T L-2-deoxyfucosyltransferase (rxn16173_c), EC 2.4.1.-, 2.4.1.327
   (1R,2R,4S)-2-ethyl-2,7-dihydroxy-1-(methoxycarbonyl)-6,11-dioxo-4-{[2,3,6-trideoxy-3-(dimethylazaniumyl)-alpha-L-lyxo-hexopyranosyl]oxy}-1,2,3,4,6,11-hexahydrotetracen-5-olate + dTDP-2-deoxy-beta-L-fucose <=> dTDP + (1R,2R,4S)-2-ethyl-2,7-dihydroxy-1-(methoxycarbonyl)-6,11-dioxo-4-{[2,3,6-trideoxy-4-O-(2,6-dideoxy-alpha-L-lyxo-hexopyranosyl)-3-(dimethylazaniumyl)-alpha-L-lyxo-hexopyranosyl]oxy}-1,2,3,4,6,11-hexahydrotetracen-5-olate  (cytosol)

15. Dtdp-D-Olivose:3A-Deolivosylpremithramycin-B D-Olivosyltransferase (rxn16193_c), EC 2.4.1.-
   dTDP-D-olivose + 3A-Deolivosylpremithramycin B <=> dTDP + Premithramycin B  (cytosol)

16. premithramycin-B,NADPH:oxygen oxidoreductase (rxn16194_c), EC 1.14.13.-
   NADPH + O2 + 2 H+ + Premithramycin B => NADP + CO2 + 4'-keto-mithramycin  (cytosol)

17. S-Adenosyl-L-Methionine:Premithramycin-A3' C-Methyltransferase (rxn39764_c)
   S-Adenosyl-L-methionine + Premithramycin A3 => S-Adenosyl-homocysteine + H+ + Premithramycin A3  (cytosol)

18. S-Adenosyl-L-Methionine:Aklanonic-Acid O-Methyltransferase (rxn04512_c), EC 2.1.1.-, 2.1.1.288
   S-Adenosyl-L-methionine + Aklanonic acid <=> S-Adenosyl-homocysteine + Aklanonic acid methyl ester  (cytosol)

19. S-Adenosyl-L-Methionine:4-Demethylpremithramycinone O-Methyltransferase (rxn04547_c), EC 2.1.1.-
   S-Adenosyl-L-methionine + 4-Demethylpremithramycinone <=> S-Adenosyl-homocysteine + H+ + Premithramycinone  (cytosol)

20. S-Adenosyl-L-Methionine:Nogalonic-Acid O-Methyltransferase (rxn07140_c), EC 2.1.1.-
   S-Adenosyl-L-methionine + Nogalonic acid <=> S-Adenosyl-homocysteine + NAME  (cytosol)

21. S-Adenosyl-L-Methionine:13-Deoxycarminomycin O-Methyltransferase (rxn39752_c)
   S-Adenosyl-L-methionine + 13-Deoxycarminomycin <=> S-Adenosyl-homocysteine + H+ + Feudomycin A  (cytosol)

22. S-adenosyl-L-methionine:carminomycin 4-O-methyltransferase (rxn39758_c), EC 2.1.1.292
   S-Adenosyl-L-methionine + Carminomycin <=> S-Adenosyl-homocysteine + H+ + Daunomycin  (cytosol)

23. S-Adenosyl-L-Methionine:Tetracenomycin-E O-Methyltransferase (rxn39762_c)
   S-Adenosyl-L-methionine + Tetracenomycin E <=> S-Adenosyl-homocysteine + Tetracenomycin A2  (cytosol)

24. rxn39763_c
   2 NADPH + 2 O2 + 2 H+ + Tetracenomycin A2 => H2O + 2 NADP + Tetracenomycin C  (cytosol)

25. daunorubicin,NADPH:oxygen oxidoreductase (hydroxylating) (rxn39755_c)
   NADPH + O2 + H+ + Daunomycin => H2O + NADP + Adriamycin  (cytosol)

26. R06688 (rxn15636_c)
   NADPH + O2 + H+ + Feudomycin A => H2O + NADP + (13S)-13-Dihydrodaunorubicin  (cytosol)

27. rxn04526 (rxn04526_c)
   (13S)-13-Dihydrodaunorubicin => 2 H+ + Daunomycin  (cytosol)

28. 13-deoxydaunorubicin,NADPH:oxygen oxidoreductase (13-hydroxylating) (rxn39753_c), EC 1.14.13.181
   NADPH + O2 + H+ + Feudomycin A => H2O + NADP + 13-Dihydrodaunorubicin  (cytosol)

29. rxn04521 (rxn04521_c)
   13-Dihydrodaunorubicin => 2 H+ + Daunomycin  (cytosol)

30. 13-dihydrodaunorubicin,NADPH:oxygen oxidoreductase (13-hydroxylating) (rxn39754_c), EC 1.14.13.181
   NADPH + O2 + H+ + 13-Dihydrodaunorubicin => 2 H2O + NADP + Daunomycin  (cytosol)

31. rxn07141 (rxn07141_c), EC 5.5.1.23
   NAME <=> Auraviketone  (cytosol)

32. Auramycinone:Nadp+ 7-Oxidoreductase (rxn39747_c)
   NADPH + H+ + Auraviketone <=> NADP + Auramycinone  (cytosol)

33. Auramycinone:Nadp+ 7-Oxidoreductase (rxn04510_c), EC 1.1.1.-
   Auramycinone => 2 H+ + Auraviketone  (cytosol)

34. R09328 (rxn16169_c), EC 5.5.1.26
   NAME <=> (1R,2S)-2,7-dihydroxy-1-(methoxycarbonyl)-2-methyl-4,6,11-trioxo-1,2,3,4,6,11-hexahydrotetracen-5-olate  (cytosol)

35. nogalavinone:NADP+ 7-oxidoreductase (rxn16170_c), EC 1.1.1.-
   NADPH + H+ + (1R,2S)-2,7-dihydroxy-1-(methoxycarbonyl)-2-methyl-4,6,11-trioxo-1,2,3,4,6,11-hexahydrotetracen-5-olate <=> NADP + Nogalamycinone  (cytosol)

36. rxn04513 (rxn04513_c)
   Aklanonic acid methyl ester <=> Aklaviketone  (cytosol)

37. Aklavinone:Nadp+ 7-Oxidoreductase (rxn39749_c), EC 1.1.1.362
   NADPH + H+ + Aklaviketone <=> NADP + Aklavinone  (cytosol)

38. Aklavinone:Nadp+ 7-Oxidoreductase (rxn04514_c), EC 1.1.1.-
   Aklavinone => 2 H+ + Aklaviketone  (cytosol)

39. aklavinone,NADPH:oxygen oxidoreductase (12-hydroxylating) (rxn39750_c), EC 1.14.13.180
   NADPH + O2 + H+ + Aklavinone => H2O + NADP + epsilon-Rhodomycinone  (cytosol)

40. dTDP-D-olivose:premithramycin-A3 D-olivosyltransferase (rxn16192_c), EC 2.4.1.-
   dTDP-D-olivose + Premithramycin A3 => dTDP + 3A-Deolivosylpremithramycin B  (cytosol)

41. rxn39751_c
   H2O + Rhodomycin D <=> H+ + Methanol + D 788-1  (cytosol)

42. epsilon-rhodomycin-T acylhydrolase (rxn16178_c)
   H2O + epsilon-Rhodomycin T <=> H+ + Methanol + 15-Demethoxy-epsilon-rhodomycin  (cytosol)

43. R09338 (rxn16179_c)
   O2 + 2 GSH + H+ + 15-Demethoxy-epsilon-rhodomycin => H2O + CO2 + Oxidized glutathione + Rhodomycin B  (cytosol)

44. rxn04518 (rxn04518_c)
   H+ + D 788-1 => CO2 + 13-Deoxycarminomycin  (cytosol)

45. 13-deoxycarminomycin,NADPH:oxygen oxidoreductase (13-hydroxylating) (rxn39756_c)
   NADPH + O2 + H+ + 13-Deoxycarminomycin => H2O + NADP + 13-Dihydrocarminomycin  (cytosol)

46. rxn04524 (rxn04524_c)
   13-Dihydrocarminomycin => 2 H+ + Carminomycin  (cytosol)

47. 13-dihydrocarminomycin,NADPH:oxygen oxidoreductase (rxn39757_c)
   NADPH + O2 + H+ + 13-Dihydrocarminomycin => 2 H2O + NADP + Carminomycin  (cytosol)

48. rxn04500 (rxn04500_c)
   Urdamycinone F => H2O + Aquayamycin  (cytosol)

49. rxn04531 (rxn04531_c)
   Tetracenomycin F2 => H2O + Tetracenomycin F1  (cytosol)

50. Tetracenomycin-F1:Oxygen C5-Monooxygenase (rxn39761_c), EC 1.13.12.21
   O2 + Tetracenomycin F1 => H2O + Tetracenomycin D3  (cytosol)

51. rxn07139 (rxn07139_c)
   Tetrangomycin => H2O + Tetrangulol  (cytosol)

52. rxn07142 (rxn07142_c)
   Dihydro-NAME => 2 H+ + NAME  (cytosol)

53. rxn07143 (rxn07143_c)
   Tetracenomycin F2 => H2O + Tetracenomycin F1  (cytosol)

54. R09307 (rxn16156_c)
   (S)-Hemiketal => (S)-4-(3'-acetyl-5'-hydroxy-4'-oxo-1',4'-dihydronapthalen-2'-yl)-3-hydroxybutanoate  (cytosol)

55. R09308 (rxn16157_c), EC 4.2.1.-
   (S)-Hemiketal => H2O + (S)-DNPA  (cytosol)

56. rxn04527 (rxn04527_c)
   2 H+ + (S)-DNPA <=> 5-Deoxodihydrokalafungin  (cytosol)

57. R09314 (rxn16163_c), EC 1.14.14.-
   O2 + FMNH2 + 5-Deoxodihydrokalafungin => H2O + FMN + 2 H+ + Dihydrokalafungin  (cytosol)

58. R09312 (rxn16161_c)
   NADH + H+ + Dihydrokalafungin => NAD + 22-[(1R,3S)-5,9,10-trihydroxy-1-methyl-1H,3H,4H-naphtho[2,3-c]pyran-3-yl]acetate  (cytosol)

59. dihydrokalafungin-dihydroquinone,FMNH2:oxygen oxidoreductase (hydroxylating) (rxn16162_c), EC 1.14.14.-
   O2 + FMNH2 + 22-[(1R,3S)-5,9,10-trihydroxy-1-methyl-1H,3H,4H-naphtho[2,3-c]pyran-3-yl]acetate => H2O + FMN + -[(1R,3S)-5,6,9,10-tetrahydroxy-1-methyl-1H,3H,4H-naphtho[2,3-c]pyran-3-yl]acetate  (cytosol)

60. rxn39759_c
   O2 + 5-Deoxodihydrokalafungin => H2O + Dihydrokalafungin  (cytosol)

61. R09310 (rxn16159_c)
   (R)-Chiral alcohol <=> (R)-Hemiketal  (cytosol)

62. 12-deoxynogalonic acid:oxygen 12-oxidoreductase (rxn16168_c), EC 1.13.12.22
   O2 + 12-Deoxynogalonic acid => H2O + Nogalonic acid  (cytosol)

63. aclacinomycin N:oxygen oxidoreductase (rxn16175_c), EC 1.1.3.-, 1.1.3.45
   O2 + (1R,2R,4S)-2-ethyl-2,7-dihydroxy-1-(methoxycarbonyl)-6,11-dioxo-4-{[2,3,6-trideoxy-4-O-{2,6-dideoxy-4-O-[(2S,5S,6S)-5-hydroxy-6-methyltetrahydro-2H-pyran-2-yl]-alpha-L-lyxo-hexopyranosyl}-3-(dimethylammonio)-alpha-L-lyxo-hexopyranosyl]oxy}-1,2,3,4,6,11-hexahydrotetracen-5-olate => H2O2 + (1R,2R,4S)-2-ethyl-2,7-dihydroxy-1-(methoxycarbonyl)-6,11-dioxo-4-{[2,3,6-trideoxy-4-O-{2,6-dideoxy-4-O-[(2R,6S)-6-methyl-5-oxotetrahydro-2H-pyran-2-yl]-alpha-L-lyxo-hexopyranosyl}-3-(dimethylammonio)-alpha-L-lyxo-hexopyranosyl]oxy}-1,2,3,4,6,11-hexahydrotetracen-5-olate  (cytosol)

64. aclacinomycin A:oxygen oxidoreductase (rxn16176_c), EC 1.3.3.-, 1.3.3.14
   O2 + (1R,2R,4S)-2-ethyl-2,7-dihydroxy-1-(methoxycarbonyl)-6,11-dioxo-4-{[2,3,6-trideoxy-4-O-{2,6-dideoxy-4-O-[(2R,6S)-6-methyl-5-oxotetrahydro-2H-pyran-2-yl]-alpha-L-lyxo-hexopyranosyl}-3-(dimethylammonio)-alpha-L-lyxo-hexopyranosyl]oxy}-1,2,3,4,6,11-hexahydrotetracen-5-olate => H2O2 + (1R,2R,4S)-2-ethyl-2,7-dihydroxy-1-(methoxycarbonyl)-6,11-dioxo-4-{[2,3,6-trideoxy-4-O-{2,6-dideoxy-4-O-[(2R,6S)-6-methyl-5-oxo-5,6-dihydro-2H-pyran-2-yl]-alpha-L-lyxo-hexopyranosyl}-3-(dimethylazaniumyl)-alpha-L-lyxo-hexopyranosyl]oxy}-1,2,3,4,6,11-hexahydrotetracen-5-olate  (cytosol)

65. R09341 (rxn16182_c)
   (3R,4aR,12bR)-3,4a,7,8-tetrahydroxy-3-methyl-2,4,5,12b-tetrahydrotetraphene-1,6-dione => 5 H+ + Rabelomycin  (cytosol)

66. R09342 (rxn16183_c)
   (3R,4aR,12bR)-3,4a,7,8-tetrahydroxy-3-methyl-2,4,5,12b-tetrahydrotetraphene-1,6-dione <=> H2O + 2,3-Dehydro-UWM6  (cytosol)

67. R09343 (rxn16184_c)
   2,3-Dehydro-UWM6 => 4 H+ + Dehydrorabelomycin  (cytosol)

68. dTDP-D-olivose:UWM6 9-C-beta-D-olivosyltransferase (rxn16186_c), EC 2.4.1.-
   dTDP-D-olivose + (3R,4aR,12bR)-3,4a,7,8-tetrahydroxy-3-methyl-2,4,5,12b-tetrahydrotetraphene-1,6-dione => dTDP + C1'-C9-Glycosylated UWM6  (cytosol)

69. R09354 (rxn16195_c)
   Plicamycin => 2 H+ + 4'-keto-mithramycin  (cytosol)

70. Tcm F1 monooxygenase (rxn39748_c)
   O2 + 12-Deoxyaklanonic acid => H2O + Aklanonic acid  (cytosol)